# Terpenoid backbone biosynthesis - Alteromonas sp. D210916BOD_24
KEGG pathway altd00900
Organism: Alteromonas sp. D210916BOD_24 (Prokaryotes > Bacteria > other Gammaproteobacteria > Alteromonas)
Derived from the reference map by orthology, which does not show that the pathway is active here.
Only part of this genome's gene assignments is listed here.
Class: Metabolism > Metabolism of terpenoids and polyketides

Terpenoids, also known as isoprenoids, are a large class of natural products consisting of isoprene (C5) units. There are two biosynthetic pathways, the mevalonate pathway and the non-mevalonate pathway or the MEP/DOXP pathway, for the terpenoid building blocks: isopentenyl diphosphate (IPP) and dimethylallyl diphosphate (DMAPP). The action of prenyltransferases then generates higher-order building blocks: geranyl diphosphate (GPP), farsenyl diphosphate (FPP), and geranylgeranyl diphosphate (GGPP), which are the precursors of monoterpenoids (C10), sesquiterpenoids (C15), and diterpenoids (C20), respectively. Condensation of these building blocks gives rise to the precursors of sterols (C30) and carotenoids (C40). The MEP/DOXP pathway is absent in higher animals and fungi, but in green plants the MEP/DOXP and mevalonate pathways co-exist in separate cellular compartments. The MEP/DOXP pathway, operating in the plastids, is responsible for the formation of essential oil monoterpenes and linalyl acetate, some sesquiterpenes, diterpenes, and carotenoids and phytol. The mevalonate pathway, operating in the cytosol, gives rise to triterpenes, sterols, and most sesquiterpenes.

C5 isoprenoid biosynthesis, non-mevalonate pathway (module M00096, partly present):
(1) D-Glyceraldehyde 3-phosphate + Pyruvate <=> 1-Deoxy-D-xylulose 5-phosphate. Reaction R05636.
(2) 1-Deoxy-D-xylulose 5-phosphate => 2-C-Methyl-D-erythritol 4-phosphate. 2-C-Methyl-D-erythritol 4-phosphate + NADP+ <=> 1-Deoxy-D-xylulose 5-phosphate + NADPH + H+ (R05688, EC 1.1.1.267). Catalysed by 1-deoxy-D-xylulose-5-phosphate reductoisomerase: ispC (D210916_23680).
(3) 2-C-Methyl-D-erythritol 4-phosphate => 4-(Cytidine 5'-diphospho)-2-C-methyl-D-erythritol. Reaction R05633.
(4) 4-(Cytidine 5'-diphospho)-2-C-methyl-D-erythritol => 2-Phospho-4-(cytidine 5'-diphospho)-2-C-methyl-D-erythritol. 4-(Cytidine 5'-diphospho)-2-C-methyl-D-erythritol + ATP <=> 2-Phospho-4-(cytidine 5'-diphospho)-2-C-methyl-D-erythritol + ADP (R05634, EC 2.7.1.148). Catalysed by 4-diphosphocytidyl-2-C-methyl-D-erythritol kinase: ispE (D210916_18960).
(5) 2-Phospho-4-(cytidine 5'-diphospho)-2-C-methyl-D-erythritol => 2-C-Methyl-D-erythritol 2,4-cyclodiphosphate. 2-Phospho-4-(cytidine 5'-diphospho)-2-C-methyl-D-erythritol <=> 2-C-Methyl-D-erythritol 2,4-cyclodiphosphate + CMP (R05637, EC 4.6.1.12). Catalysed by 2-C-methyl-D-erythritol 2,4-cyclodiphosphate synthase: ispF (D210916_02590).
(6) 2-C-Methyl-D-erythritol 2,4-cyclodiphosphate => 1-Hydroxy-2-methyl-2-butenyl 4-diphosphate. 2-C-Methyl-D-erythritol 2,4-cyclodiphosphate + 2 Reduced ferredoxin <=> 1-Hydroxy-2-methyl-2-butenyl 4-diphosphate + H2O + 2 Oxidized ferredoxin (R08689, EC 1.17.7.1). Catalysed by (E)-4-hydroxy-3-methylbut-2-enyl-diphosphate synthase: ispG (D210916_08550). Alternatively: 1-Hydroxy-2-methyl-2-butenyl 4-diphosphate + H2O + Oxidized flavodoxin <=> 2-C-Methyl-D-erythritol 2,4-cyclodiphosphate + Reduced flavodoxin (R10859, EC 1.17.7.3). Catalysed by (E)-4-hydroxy-3-methylbut-2-enyl-diphosphate synthase: ispG.
(7) 1-Hydroxy-2-methyl-2-butenyl 4-diphosphate => Isopentenyl diphosphate. Reaction R05884.
(8) Isopentenyl diphosphate <=> Dimethylallyl diphosphate. Reaction R01123.

C10-C20 isoprenoid biosynthesis, bacteria (module M00364, partly present):
(1) Dimethylallyl diphosphate + Isopentenyl diphosphate => Geranyl diphosphate. Dimethylallyl diphosphate + Isopentenyl diphosphate <=> Diphosphate + Geranyl diphosphate (R01658, EC 2.5.1.1). Catalysed by farnesyl diphosphate synthase: ispA (D210916_09380).
(2) Geranyl diphosphate + Isopentenyl diphosphate => trans,trans-Farnesyl diphosphate. Geranyl diphosphate + Isopentenyl diphosphate <=> Diphosphate + trans,trans-Farnesyl diphosphate (R02003, EC 2.5.1.10). Catalysed by farnesyl diphosphate synthase: ispA.
(3) trans,trans-Farnesyl diphosphate + Isopentenyl diphosphate => Geranylgeranyl diphosphate. Reaction R02061.

Further reactions:
* Acetyl-CoA <=> Acetoacetyl-CoA. 2 Acetyl-CoA <=> CoA + Acetoacetyl-CoA (R00238, EC 2.3.1.9). Catalysed by acetyl-CoA C-acetyltransferase: D210916_17870.
* trans,trans-Farnesyl diphosphate => di-trans,poly-cis-Undecaprenyl diphosphate. trans,trans-Farnesyl diphosphate + 8 Isopentenyl diphosphate <=> di-trans,poly-cis-Undecaprenyl diphosphate + 8 Diphosphate (R06447, EC 2.5.1.31). Catalysed by undecaprenyl diphosphate synthase: uppS (D210916_23700).
* trans,trans-Farnesyl diphosphate => all-trans-Octaprenyl diphosphate. trans,trans-Farnesyl diphosphate + 5 Isopentenyl diphosphate <=> all-trans-Octaprenyl diphosphate + 5 Diphosphate (R09248, EC 2.5.1.90). Catalysed by octaprenyl-diphosphate synthase: ispB (D210916_02440).
